AGORA 1.03 Bacteroides vulgatus ATCC 8482: Lysine metabolism
Organism: Bacteroides vulgatus ATCC 8482
7 reactions and 9 genes.

reaction | equation | compartment | EC | gene rule | PMID
L,L-diaminopimelate aminotransferase | LL-2,6-Diaminoheptanedioate + 2-Oxoglutarate <-> L-glutamate(1-) + H2O + H+ + 2,3,4,5-Tetrahydrodipicolinate | cytosol | - | 435590.12.peg.4273 | -
diaminopimelate epimerase | LL-2,6-Diaminoheptanedioate <-> meso-2,6-Diaminoheptanedioate | cytosol | 5.1.1.7 | (435590.9.peg.2873 and 435590.12.peg.2970 and 435590.9.peg.2875) or 435590.12.peg.4274 | -
diaminopimelate decarboxylase | meso-2,6-Diaminoheptanedioate + H+ -> CO2 + L-lysinium(1+) | cytosol | 4.1.1.20 | 435590.12.peg.4112 | -
Lysine 2,3-aminomutase (EC 5.4.3.2) | L-lysinium(1+) <-> (3S)-3,6-Diaminohexanoate | cytosol | 5.4.3.2 | 435590.12.peg.2904 | -
dihydrodipicolinate synthase | L-Aspartate 4-semialdehyde + pyruvate -> 2,3-Dihydrodipicolinate + 2 H2O + H+ | cytosol | - | 435590.12.peg.3518 | -
dihydrodipicolinate reductase (NADPH) | 2,3-Dihydrodipicolinate + H+ + NADPH -> NADP+ + 2,3,4,5-Tetrahydrodipicolinate | cytosol | 1.3.1.26 | 435590.12.peg.1344 | -
L-2-Amino-6-oxopimelate conversion to 2,3,4,5-Tetrahydrodipicolinate (spontaneous) | L-2-Amino-6-oxopimelate -> H2O + H+ + 2,3,4,5-Tetrahydrodipicolinate | cytosol | - | - | -